# Caprolactam degradation - Burkholderia pseudomallei K96243
KEGG pathway bps00930
Organism: Burkholderia pseudomallei K96243 (Prokaryotes > Bacteria > Betaproteobacteria > Burkholderia)
Projected from a reference pathway through KEGG orthologs, so not all of it need apply to this organism.
Class: Metabolism > Xenobiotics biodegradation and metabolism

Reactions:
- epsilon-Caprolactone => 6-Hydroxyhexanoic acid. epsilon-Caprolactone + H2O <=> 6-Hydroxyhexanoic acid (R03751, EC 3.1.1.17, 3.1.1.83). Catalysed by gluconolactonase: BPSS0035; epsilon-lactone hydrolase: BPSL0623.
- 5-Carboxy-2-pentenoyl-CoA => (3S)-3-Hydroxyadipyl-CoA. 5-Carboxy-2-pentenoyl-CoA + H2O <=> (3S)-3-Hydroxyadipyl-CoA (R06942, EC 4.2.1.17). Catalysed by enoyl-CoA hydratase: paaF (BPSL3040); 3-hydroxyacyl-CoA dehydrogenase / enoyl-CoA hydratase / 3-hydroxybutyryl-CoA epimerase: BPSL0063.
- (3S)-3-Hydroxyadipyl-CoA => 3-Oxoadipyl-CoA. (3S)-3-Hydroxyadipyl-CoA + NAD+ <=> 3-Oxoadipyl-CoA + NADH + H+ (R06941, EC 1.1.1.35). Catalysed by 3-hydroxyacyl-CoA dehydrogenase / enoyl-CoA hydratase / 3-hydroxybutyryl-CoA epimerase: BPSL0063.
- Cyclohexyl isocyanide => N-Cyclohexylformamide. N-Cyclohexylformamide <=> Cyclohexyl isocyanide + H2O (R05771, EC 4.2.1.103). Catalysed by cyclohexyl-isocyanide hydratase: BPSS1863.
- Cyclohexane => Cyclohexanol. Cyclohexane + Oxygen + NADH + H+ <=> Cyclohexanol + NAD+ + H2O (R06945, EC 1.14.15.3). Catalysed by alkane 1-monooxygenase: BPSL2350.
